KBase model GCF_000253175.1: Transport, Inner Membrane
Organism: Yersinia enterocolitica subsp. palearctica Y11
60 reactions and 105 genes.
The model file names no subsystems; reactions are grouped by the subsystem or pathway that their identifiers have in BiGG, VMH, KEGG or MetaCyc, so a group may be only a fragment of its pathway.

1. Urea transport via facilitate diffusion (rxn05667_c0)
   Urea [extracellular space] <-> Urea [cytosol]
   Genes: yut

2. D-galactose transport via ABC system (rxn05162_c0)
   H2O [cytosol] + ATP [cytosol] + Galactose [extracellular space] -> ADP [cytosol] + Phosphate [cytosol] + H+ [cytosol] + Galactose [cytosol]
   Genes: mglA and mglC and mglB

3. D-galactose transport in via proton symport (rxn05566_c0)
   H+ [extracellular space] + Galactose [extracellular space] <-> H+ [cytosol] + Galactose [cytosol]
   Genes: Y11_RS07125

4. D-xylose transport via ABC system (rxn05167_c0)
   H2O [cytosol] + ATP [cytosol] + Xylose [extracellular space] -> ADP [cytosol] + Phosphate [cytosol] + H+ [cytosol] + Xylose [cytosol]
   Genes: xylH and Y11_RS14475 and xylF

5. D-xylose transport in via proton symport (rxn05671_c0)
   H+ [extracellular space] + Xylose [extracellular space] <-> H+ [cytosol] + Xylose [cytosol]
   Genes: Y11_RS07125

6. THRt2 (rxn05300_c0)
   H+ [extracellular space] + L-Threonine [extracellular space] <-> H+ [cytosol] + L-Threonine [cytosol]
   Genes: tdcC

7. Cob(1)alamin transport via ABC system (rxn10147_c0), EC 3.6.3.33
   H2O [cytosol] + ATP [cytosol] + Cbl [extracellular space] -> ADP [cytosol] + Phosphate [cytosol] + H+ [cytosol] + Cbl [cytosol]
   Genes: btuC and btuB and btuF and btuD

8. D-glucosamine transport via PEP:Pyr PTS (rxn05569_c0)
   Phosphoenolpyruvate [cytosol] + GLUM [extracellular space] <-> Pyruvate [cytosol] + D-Glucosamine phosphate [cytosol]
   Genes: ptsI

9. D-fructose transport via PEP:Pyr PTS (rxn05560_c0)
   Phosphoenolpyruvate [cytosol] + D-Fructose [extracellular space] <-> Pyruvate [cytosol] + D-fructose-1-phosphate [cytosol]
   Genes: fruB and Y11_RS07120 and ptsI

10. mannitol transport via PEP:Pyr PTS (rxn05617_c0)
   Phosphoenolpyruvate [cytosol] + D-Mannitol [extracellular space] <-> Pyruvate [cytosol] + D-mannitol-1-phosphate [cytosol]
   Genes: Y11_RS14340 and ptsI

11. maltose transport via PEP:Pyr PTS (rxn05607_c0)
   Phosphoenolpyruvate [cytosol] + Maltose [extracellular space] <-> Pyruvate [cytosol] + maltose-6-phosphate [cytosol]
   Genes: (Y11_RS18000 and Y11_RS13055 and Y11_RS00765) or ptsI

12. sucrose transport via PEP:Pyr PTS (rxn05655_c0)
   Phosphoenolpyruvate [cytosol] + Sucrose [extracellular space] <-> Pyruvate [cytosol] + 6-Phosphosucrose [cytosol]
   Genes: Y11_RS17995 and ptsI

13. Galactitol transport via PEP:Pyr PTS (rxn05567_c0)
   Phosphoenolpyruvate [cytosol] + Dulcose [extracellular space] <-> Pyruvate [cytosol] + Galactitol 1-phosphate [cytosol]
   Genes: ptsI

14. N-Acetyl-D-glucosamine transport via PEP:Pyr PTS (rxn05485_c0)
   Phosphoenolpyruvate [cytosol] + N-Acetyl-D-glucosamine [extracellular space] <-> Pyruvate [cytosol] + N-Acetyl-D-glucosamine 6-phosphate [cytosol]
   Genes: nagE and ptsI

15. arbutin transport via PEP:Pyr PTS (rxn05501_c0)
   Phosphoenolpyruvate [cytosol] + Ursin [extracellular space] <-> Pyruvate [cytosol] + Arbutin-6P [cytosol]
   Genes: Y11_RS01340 and ptsI

16. D-sorbitol transport via PEP:Pyr PTS (rxn10184_c0)
   Phosphoenolpyruvate [cytosol] + Sorbitol [extracellular space] <-> Pyruvate [cytosol] + Sorbitol 6-phosphate [cytosol]
   Genes: srlB and srlE and srlA and ptsI

17. D-mannose transport via PEP:Pyr PTS (rxn05610_c0)
   Phosphoenolpyruvate [cytosol] + D-Mannose [extracellular space] <-> Pyruvate [cytosol] + D-mannose-6-phosphate [cytosol]
   Genes: Y11_RS02930 or (Y11_RS10565 and Y11_RS02935 and manX and ptsI)

18. D-glucose transport via PEP:Pyr PTS (rxn05226_c0)
   D-Glucose [extracellular space] + Phosphoenolpyruvate [cytosol] <-> Pyruvate [cytosol] + D-glucose-6-phosphate [cytosol]
   Genes: (crr and ptsG) or (crr and ptsI and ptsG)

19. trehalose transport via PEP:Pyr PTS (rxn02005_c0)
   Phosphoenolpyruvate [cytosol] + TRHL [extracellular space] <-> Pyruvate [cytosol] + Trehalose 6-phosphate [cytosol]
   Genes: treB and ptsI

20. ATP phosphohydrolase (glycerol-3-phosphate-importing) (rxn05158_c0), EC 3.6.3.20, 7.6.2.j
   H2O [cytosol] + ATP [cytosol] + Glycerol-3-phosphate [extracellular space] -> ADP [cytosol] + Phosphate [cytosol] + H+ [cytosol] + Glycerol-3-phosphate [cytosol]
   Genes: (fbpC and Y11_RS16305) or ugpE or ugpA

21. Na+/glutamate symport (rxn05298_c0)
   L-Glutamate [extracellular space] + Na+ [extracellular space] <-> L-Glutamate [cytosol] + Na+ [cytosol]
   Genes: gltS

22. 4-aminobutyrate/glutamate antiport (rxn10136_c0)
   L-Glutamate [extracellular space] + GABA [cytosol] <-> L-Glutamate [cytosol] + GABA [extracellular space]
   Genes: gadC

23. nonpolar-amino-acid-transporting ATPase (rxn05161_c0), EC 3.6.3.22
   H2O [cytosol] + ATP [cytosol] + L-Leucine [extracellular space] -> ADP [cytosol] + Phosphate [cytosol] + H+ [cytosol] + L-Leucine [cytosol]
   Genes: livF or Y11_RS16245 or livG or livH or Y11_RS16235

24. L-arabinose transport via proton symport (rxn05500_c0)
   H+ [extracellular space] + L-Arabinose [extracellular space] <-> H+ [cytosol] + L-Arabinose [cytosol]
   Genes: Y11_RS07125

25. D-gluconate transport via proton symport, reversible (rxn05571_c0)
   H+ [extracellular space] + GLCN [extracellular space] <-> H+ [cytosol] + GLCN [cytosol]
   Genes: gntT

26. arginine/ornithine antiporter (rxn10131_c0)
   L-Arginine [extracellular space] + Ornithine [cytosol] <-> L-Arginine [cytosol] + Ornithine [extracellular space]
   Genes: Y11_RS17905 and Y11_RS02825 and Y11_RS04205

27. putrescine/ornithine antiporter (rxn10182_c0)
   Ornithine [cytosol] + Putrescine [extracellular space] <-> Ornithine [extracellular space] + Putrescine [cytosol]
   Genes: potE and potE

28. nonpolar-amino-acid-transporting ATPase (rxn05219_c0), EC 3.6.3.22
   H2O [cytosol] + ATP [cytosol] + L-Methionine [extracellular space] -> ADP [cytosol] + Phosphate [cytosol] + L-Methionine [cytosol] + H+ [cytosol]
   Genes: Y11_RS01615 and Y11_RS19650 and Y11_RS19655 and Y11_RS14160 and Y11_RS14170 and Y11_RS01625

29. ATP phosphohydrolase (polar-amino-acid-importing) (rxn05164_c0), EC 3.6.3.21
   H2O [cytosol] + ATP [cytosol] + L-Histidine [extracellular space] -> ADP [cytosol] + Phosphate [cytosol] + H+ [cytosol] + L-Histidine [cytosol]
   Genes: hisJ or Y11_RS00905 or hisP or (Y11_RS00910 and Y11_RS04395)

30. ATP phosphohydrolase (taurine-importing) (rxn05172_c0), EC 3.6.3.36, 3.A.1.17.-
   H2O [cytosol] + ATP [cytosol] + Taurine [extracellular space] -> ADP [cytosol] + Phosphate [cytosol] + H+ [cytosol] + Taurine [cytosol]
   Genes: tauB or tauA or tauC

31. spermidine transport via ABC system (rxn05175_c0), EC 3.6.3.31
   H2O [cytosol] + ATP [cytosol] + Spermidine [extracellular space] -> ADP [cytosol] + Phosphate [cytosol] + H+ [cytosol] + Spermidine [cytosol]
   Genes: potH and potI and potG

32. Pantothenate sodium symporter (rxn10180_c0)
   PAN [extracellular space] + Na+ [extracellular space] <-> PAN [cytosol] + Na+ [cytosol]
   Genes: panF

33. D-methionine transport via ABC system (rxn05183_c0), EC 7.4.2.j
   H2O [cytosol] + ATP [cytosol] + D-Methionine [extracellular space] -> ADP [cytosol] + Phosphate [cytosol] + H+ [cytosol] + D-Methionine [cytosol]
   Genes: Y11_RS01615 and Y11_RS14160 and Y11_RS19650 and Y11_RS19655 and Y11_RS14170 and Y11_RS01625

34. L-asparate transport via proton symport (3 H) (rxn10155_c0)
   L-Aspartate [extracellular space] + 3 H+ [extracellular space] <-> L-Aspartate [cytosol] + 3 H+ [cytosol]
   Genes: Y11_RS17025

35. Aspartate transport via proton symport (2 H) (rxn10151_c0)
   L-Aspartate [extracellular space] + 2 H+ [extracellular space] <-> L-Aspartate [cytosol] + 2 H+ [cytosol]
   Genes: Y11_RS14775

36. putrescine transport via ABC system (rxn05163_c0), EC 3.6.3.31
   H2O [cytosol] + ATP [cytosol] + Putrescine [extracellular space] -> ADP [cytosol] + Phosphate [cytosol] + H+ [cytosol] + Putrescine [cytosol]
   Genes: potH and potI and potG

37. D-glucuronate transport via proton symport, reversible (rxn05574_c0), EC 2.A.1.14.-
   H+ [extracellular space] + Glucuronate [extracellular space] <-> H+ [cytosol] + Glucuronate [cytosol]
   Genes: Y11_RS12185

38. 3-phenylpropionate transport via proton symport, reversible (rxn10133_c0)
   H+ [extracellular space] + Phenylpropanoate [extracellular space] <-> H+ [cytosol] + Phenylpropanoate [cytosol]
   Genes: Y11_RS20310

39. L-arabinose transport via ABC system (rxn05173_c0)
   H2O [cytosol] + ATP [cytosol] + L-Arabinose [extracellular space] -> ADP [cytosol] + Phosphate [cytosol] + H+ [cytosol] + L-Arabinose [cytosol]
   Genes: Y11_RS04690 or Y11_RS04685

40. ATP phosphohydrolase (disaccharide-importing) (rxn05608_c0), EC 3.6.3.18
   H2O [cytosol] + ATP [cytosol] + Amylotriose [extracellular space] -> ADP [cytosol] + Phosphate [cytosol] + H+ [cytosol] + Amylotriose [cytosol]
   Genes: (Y11_RS18000 and Y11_RS13055 and Y11_RS00765) or (Y11_RS17585 and malK and malF and malE and malG)

41. D-galacturonate transport via proton symport, reversible (rxn05673_c0), EC 2.A.1.14.-
   H+ [extracellular space] + D-Galacturonate [extracellular space] <-> H+ [cytosol] + D-Galacturonate [cytosol]
   Genes: Y11_RS12185

42. Fumarate transport via proton symport (2 H) (rxn10152_c0)
   2 H+ [extracellular space] + Fumarate [extracellular space] <-> 2 H+ [cytosol] + Fumarate [cytosol]
   Genes: Y11_RS14775

43. ATP phosphohydrolase (polar-amino-acid-importing) (rxn05152_c0), EC 3.6.3.21
   H2O [cytosol] + ATP [cytosol] + L-Aspartate [extracellular space] -> ADP [cytosol] + Phosphate [cytosol] + L-Aspartate [cytosol] + H+ [cytosol]
   Genes: Y11_RS14115 and Y11_RS12910 and gltK and Y11_RS12895 and Y11_RS12905 and Y11_RS09035 and Y11_RS09020 and Y11_RS12900 and Y11_RS09025

44. Maltose-ABC transport (rxn05170_c0), EC 3.6.3.18, 3.6.3.19, 3.A.1.1.-
   H2O [cytosol] + ATP [cytosol] + Maltose [extracellular space] -> ADP [cytosol] + Phosphate [cytosol] + H+ [cytosol] + Maltose [cytosol]
   Genes: (Y11_RS18000 and Y11_RS13055 and Y11_RS00765) or (malK and Y11_RS17585) or (malE and malF and malG)

45. ATP phosphohydrolase (polar-amino-acid-importing) (rxn05146_c0), EC 3.6.3.21
   H2O [cytosol] + ATP [cytosol] + L-Glutamate [extracellular space] -> ADP [cytosol] + Phosphate [cytosol] + L-Glutamate [cytosol] + H+ [cytosol]
   Genes: Y11_RS14115 and Y11_RS12910 and gltK and Y11_RS12895 and Y11_RS12905 and Y11_RS09035 and Y11_RS09020 and Y11_RS12900 and Y11_RS09025

46. Glycine betaine transport via ABC system (rxn05181_c0), EC 3.A.1.12.-
   H2O [cytosol] + ATP [cytosol] + BET [extracellular space] -> ADP [cytosol] + Phosphate [cytosol] + H+ [cytosol] + BET [cytosol]
   Genes: proV or proX

47. Malate transport via proton symport (2 H) (rxn10153_c0)
   2 H+ [extracellular space] + L-Malate [extracellular space] <-> 2 H+ [cytosol] + L-Malate [cytosol]
   Genes: Y11_RS14775

48. formate transport in via proton symport (rxn05559_c0)
   Formate [extracellular space] + H+ [extracellular space] <-> Formate [cytosol] + H+ [cytosol]
   Genes: focA

49. nonpolar-amino-acid-transporting ATPase (rxn05165_c0), EC 3.6.3.22
   H2O [cytosol] + ATP [cytosol] + L-Proline [extracellular space] -> ADP [cytosol] + Phosphate [cytosol] + H+ [cytosol] + L-Proline [cytosol]
   Genes: proV or proX

50. manganese transport in via proton symport (rxn05618_c0), EC 2.A.55.-.-
   Mn2+ [extracellular space] + H+ [extracellular space] -> Mn2+ [cytosol] + H+ [cytosol]
   Genes: Y11_RS00420

51. ATP phosphohydrolase (polar-amino-acid-importing) (rxn05154_c0), EC 3.6.3.21, 3.A.1.3.-
   H2O [cytosol] + ATP [cytosol] + L-Arginine [extracellular space] -> ADP [cytosol] + Phosphate [cytosol] + L-Arginine [cytosol] + H+ [cytosol]
   Genes: artQ or Y11_RS01730 or artP or artM

52. monosaccharide-transporting ATPase (rxn05160_c0), EC 3.6.3.17
   H2O [cytosol] + ATP [cytosol] + D-Ribose [extracellular space] -> ADP [cytosol] + Phosphate [cytosol] + H+ [cytosol] + D-Ribose [cytosol]
   Genes: rbsD and rbsC and rbsA and rbsB and Y11_RS07730

53. maltohexaose transport via ABC system (rxn10174_c0)
   H2O [cytosol] + ATP [cytosol] + Maltohexaose [extracellular space] -> ADP [cytosol] + Phosphate [cytosol] + H+ [cytosol] + Maltohexaose [cytosol]
   Genes: (Y11_RS18000 and Y11_RS13055 and Y11_RS00765) or malF or malG or (malK and Y11_RS17585) or malE

54. nonpolar-amino-acid-transporting ATPase (rxn05179_c0), EC 3.6.3.22
   H2O [cytosol] + ATP [cytosol] + L-Isoleucine [extracellular space] -> ADP [cytosol] + Phosphate [cytosol] + H+ [cytosol] + L-Isoleucine [cytosol]
   Genes: livF or Y11_RS16245 or livG or livH

55. ATP phosphohydrolase (polar-amino-acid-importing) (rxn05155_c0), EC 3.6.3.21, 7.4.2.1
   H2O [cytosol] + ATP [cytosol] + L-Glutamine [extracellular space] -> ADP [cytosol] + Phosphate [cytosol] + L-Glutamine [cytosol] + H+ [cytosol]
   Genes: glnH

56. nonpolar-amino-acid-transporting ATPase (rxn05168_c0), EC 3.6.3.22
   H2O [cytosol] + ATP [cytosol] + L-Valine [extracellular space] -> ADP [cytosol] + Phosphate [cytosol] + H+ [cytosol] + L-Valine [cytosol]
   Genes: livF or Y11_RS16245 or livG or livH

57. thiamine transport via ABC system (rxn05177_c0), EC 7.6.2.p
   H2O [cytosol] + ATP [cytosol] + Thiamin [extracellular space] -> ADP [cytosol] + Phosphate [cytosol] + H+ [cytosol] + Thiamin [cytosol]
   Genes: thiQ and thiP and thiB

58. Succintate transport via proton symport (3 H) (rxn10157_c0)
   Succinate [extracellular space] + 3 H+ [extracellular space] <-> Succinate [cytosol] + 3 H+ [cytosol]
   Genes: Y11_RS17025

59. succinate transport via proton symport (2 H) (rxn10154_c0)
   Succinate [extracellular space] + 2 H+ [extracellular space] <-> Succinate [cytosol] + 2 H+ [cytosol]
   Genes: Y11_RS14775

60. Citrate transport via succinate antiport (rxn10150_c0)
   Succinate [cytosol] + Citrate [extracellular space] <-> Succinate [extracellular space] + Citrate [cytosol]
   Genes: Y11_RS07160

Genes: yut, mglA, mglC, mglB, xylH, Y11_RS14475, xylF, tdcC, btuC, btuB, btuF, btuD, ptsI, fruB, Y11_RS07120, fbpC, Y11_RS16305, ugpE, ugpA, gltS, Y11_RS17025, livF, Y11_RS16245, livG, livH, Y11_RS16235, Y11_RS07125, Y11_RS14340, gntT, Y11_RS17905, Y11_RS02825, Y11_RS04205, Y11_RS18000, Y11_RS13055, Y11_RS00765, Y11_RS01615, Y11_RS19650, Y11_RS19655, Y11_RS14160, Y11_RS14170, Y11_RS01625, Y11_RS14775, hisJ, Y11_RS00905, hisP, Y11_RS00910, Y11_RS04395, Y11_RS17995, tauB, tauA, tauC, gadC, potH, potI, potG, panF, nagE, Y11_RS01340, Y11_RS12185, Y11_RS20310, Y11_RS04690, Y11_RS04685, Y11_RS17585, malK, malF, malE, malG, srlB, srlE, srlA, Y11_RS14115, Y11_RS12910, gltK, Y11_RS12895, Y11_RS12905, Y11_RS09035, Y11_RS09020, Y11_RS12900, Y11_RS09025, Y11_RS02930, Y11_RS10565, Y11_RS02935, manX, potE, proV, proX, focA, Y11_RS00420, crr, ptsG, Y11_RS07160, artQ, Y11_RS01730, artP, artM, treB, rbsD, rbsC, rbsA, rbsB, Y11_RS07730, glnH, thiQ, thiP, thiB